# Citrate cycle (TCA cycle) - Pandoraea pnomenusa DSM 16536
KEGG pathway ppnm00020
Organism: Pandoraea pnomenusa DSM 16536 (Prokaryotes > Bacteria > Betaproteobacteria > Pandoraea)
Genes are placed on KEGG's reference pathway by orthology. The organism may not use every step.
Class: Metabolism > Carbohydrate metabolism

The citrate cycle (TCA cycle, Krebs cycle) is an important aerobic pathway for the final steps of the oxidation of carbohydrates and fatty acids. The cycle starts with acetyl-CoA, the activated form of acetate, derived from glycolysis and pyruvate oxidation for carbohydrates and from beta oxidation of fatty acids. The two-carbon acetyl group in acetyl-CoA is transferred to the four-carbon compound of oxaloacetate to form the six-carbon compound of citrate. In a series of reactions two carbons in citrate are oxidized to CO2 and the reaction pathway supplies NADH for use in the oxidative phosphorylation and other metabolic processes. The pathway also supplies important precursor metabolites including 2-oxoglutarate. At the end of the cycle the remaining four-carbon part is transformed back to oxaloacetate. According to the genome sequence data, many organisms seem to lack genes for the full cycle, but contain genes for specific segments.

Citrate cycle (TCA cycle, Krebs cycle) (module M00009, complete in this genome)
1. Acetyl-CoA + Oxaloacetate <=> Citrate. Citrate + CoA <=> Acetyl-CoA + H2O + Oxaloacetate (R00351, EC 2.3.3.1, 2.3.3.5). Catalysed by citrate synthase: LV28_01780, LV28_21540, gltA (LV28_23910); 2-methylcitrate synthase: LV28_05265.
2. Citrate <=> Isocitrate. Citrate <=> cis-Aconitate + H2O (R01325, EC 4.2.1.3). Catalysed by aconitate hydratase 2 / 2-methylisocitrate dehydratase: LV28_04935; aconitate hydratase A / 2-methylisocitrate dehydratase: acnA (LV28_23865). Then: Isocitrate <=> cis-Aconitate + H2O (R01900, EC 4.2.1.3). Catalysed by aconitate hydratase 2 / 2-methylisocitrate dehydratase: LV28_04935; aconitate hydratase A / 2-methylisocitrate dehydratase: acnA. Alternatively: Citrate <=> Isocitrate (R01324, EC 4.2.1.3). Catalysed by aconitate hydratase 2 / 2-methylisocitrate dehydratase: LV28_04935; aconitate hydratase A / 2-methylisocitrate dehydratase: acnA.
3. Isocitrate => 2-Oxoglutarate. Isocitrate + NADP+ <=> Oxalosuccinate + NADPH + H+ (R01899, EC 1.1.1.42). Catalysed by isocitrate dehydrogenase: LV28_06315, LV28_08980. Then: Oxalosuccinate <=> 2-Oxoglutarate + CO2 (R00268, EC 1.1.1.42). Catalysed by isocitrate dehydrogenase: LV28_06315, LV28_08980. Alternatively: Isocitrate + NADP+ <=> 2-Oxoglutarate + CO2 + NADPH + H+ (R00267, EC 1.1.1.42). Catalysed by isocitrate dehydrogenase: LV28_06315, LV28_08980.
4. 2-Oxoglutarate + Enzyme N6-(lipoyl)lysine => [Dihydrolipoyllysine-residue succinyltransferase] S-succinyldihydrolipoyllysine. 2-Oxoglutarate + Thiamin diphosphate <=> 3-Carboxy-1-hydroxypropyl-ThPP + CO2 (R00621, EC 1.2.4.2). Catalysed by 2-oxoglutarate dehydrogenase E1 component: sucA (LV28_04085). Then: 3-Carboxy-1-hydroxypropyl-ThPP + Enzyme N6-(lipoyl)lysine <=> [Dihydrolipoyllysine-residue succinyltransferase] S-succinyldihydrolipoyllysine + Thiamin diphosphate (R03316, EC 1.2.4.2). Catalysed by 2-oxoglutarate dehydrogenase E1 component: sucA. Alternatively: 2-Oxoglutarate + Enzyme N6-(lipoyl)lysine <=> [Dihydrolipoyllysine-residue succinyltransferase] S-succinyldihydrolipoyllysine + CO2 (R01700, EC 1.2.4.2). Catalysed by 2-oxoglutarate dehydrogenase E1 component: sucA.
5. [Dihydrolipoyllysine-residue succinyltransferase] S-succinyldihydrolipoyllysine <=> Succinyl-CoA + Enzyme N6-(dihydrolipoyl)lysine. Succinyl-CoA + Enzyme N6-(dihydrolipoyl)lysine <=> CoA + [Dihydrolipoyllysine-residue succinyltransferase] S-succinyldihydrolipoyllysine (R02570, EC 2.3.1.61). Catalysed by 2-oxoglutarate dehydrogenase E2 component (dihydrolipoamide succinyltransferase): LV28_04080.
6. Enzyme N6-(dihydrolipoyl)lysine <=> Enzyme N6-(lipoyl)lysine. Enzyme N6-(dihydrolipoyl)lysine + NAD+ <=> Enzyme N6-(lipoyl)lysine + NADH + H+ (R07618, EC 1.8.1.4). Catalysed by dihydrolipoyl dehydrogenase: LV28_04075, LV28_24425.
7. Succinyl-CoA <=> Succinate. ATP + Succinate + CoA <=> ADP + Orthophosphate + Succinyl-CoA (R00405, EC 6.2.1.5). Catalysed by succinyl-CoA synthetase alpha subunit: LV28_10605; succinyl-CoA synthetase beta subunit: sucC (LV28_10610). Alternatively: Succinyl-CoA + Acetate <=> Acetyl-CoA + Succinate (R10343, EC 2.8.3.18). Catalysed by succinyl-CoA:acetate CoA-transferase: LV28_05380.
8. Succinate <=> Fumarate. Quinone + Succinate <=> Hydroquinone + Fumarate (R02164, EC 1.3.5.1). Catalysed by succinate dehydrogenase flavoprotein subunit: LV28_23895; succinate dehydrogenase iron-sulfur subunit: sdhB (LV28_23900); succinate dehydrogenase cytochrome b subunit: LV28_23885; succinate dehydrogenase membrane anchor subunit: LV28_23890.
9. Fumarate <=> (S)-Malate. (S)-Malate <=> Fumarate + H2O (R01082, EC 4.2.1.2). Catalysed by fumarate hydratase, class I: LV28_18840; fumarate hydratase, class II: LV28_14255.
10. (S)-Malate <=> Oxaloacetate. (S)-Malate + NAD+ <=> Oxaloacetate + NADH + H+ (R00342, EC 1.1.1.37). Catalysed by malate dehydrogenase: LV28_23875.

Pyruvate oxidation, pyruvate => acetyl-CoA (module M00307, complete in this genome)
1. Pyruvate + Thiamin diphosphate => 2-(alpha-Hydroxyethyl)thiamine diphosphate. Pyruvate + Thiamin diphosphate <=> 2-(alpha-Hydroxyethyl)thiamine diphosphate + CO2 (R00014, EC 1.2.4.1). Catalysed by pyruvate dehydrogenase E1 component: aceE (LV28_10350), aceE (LV28_24410).
2. 2-(alpha-Hydroxyethyl)thiamine diphosphate + Enzyme N6-(lipoyl)lysine <=> [Dihydrolipoyllysine-residue acetyltransferase] S-acetyldihydrolipoyllysine + Thiamin diphosphate (R03270, EC 1.2.4.1). Catalysed by pyruvate dehydrogenase E1 component: aceE.
3. [Dihydrolipoyllysine-residue acetyltransferase] S-acetyldihydrolipoyllysine <=> Acetyl-CoA + Enzyme N6-(dihydrolipoyl)lysine. Acetyl-CoA + Enzyme N6-(dihydrolipoyl)lysine <=> CoA + [Dihydrolipoyllysine-residue acetyltransferase] S-acetyldihydrolipoyllysine (R02569, EC 2.3.1.12). Catalysed by pyruvate dehydrogenase E2 component (dihydrolipoyllysine-residue acetyltransferase): LV28_24415.
- Alternative to steps 1-3: Pyruvate => Acetyl-CoA. Pyruvate + CoA + NAD+ <=> Acetyl-CoA + CO2 + NADH + H+ (R00209, EC 1.2.1.104). Catalysed by pyruvate dehydrogenase E1 component: aceE; dihydrolipoyl dehydrogenase: LV28_04075, LV28_24425; pyruvate dehydrogenase E2 component (dihydrolipoyllysine-residue acetyltransferase): LV28_24415.
4. Enzyme N6-(dihydrolipoyl)lysine <=> Enzyme N6-(lipoyl)lysine. Reaction R07618 (LV28_04075, LV28_24425), as in step 6 of module M00009.

Further reactions
- Oxaloacetate => Phosphoenolpyruvate. GTP + Oxaloacetate <=> GDP + Phosphoenolpyruvate + CO2 (R00431, EC 4.1.1.32). Catalysed by phosphoenolpyruvate carboxykinase (GTP): LV28_15005.
- Oxaloacetate => Phosphoenolpyruvate. ITP + Oxaloacetate <=> IDP + Phosphoenolpyruvate + CO2 (R00726, EC 4.1.1.32). Catalysed by phosphoenolpyruvate carboxykinase (GTP): LV28_15005.

Modules complete in this genome
- Citrate cycle, first carbon oxidation, oxaloacetate => 2-oxoglutarate (M00010)
- Citrate cycle, second carbon oxidation, 2-oxoglutarate => oxaloacetate (M00011)
- Gluconeogenesis, oxaloacetate => fructose-6P (M00003)
- Citrate cycle (TCA cycle, Krebs cycle) (M00009)
- Pyruvate oxidation, pyruvate => acetyl-CoA (M00307)
- Methylcitrate cycle (M00982)
